Lipopolysaccharide biosynthesis in Acinetobacter baumannii NIPH 190
Subsystem of AGORA2 Acinetobacter baumannii NIPH 190, a genome-scale metabolic model of Acinetobacter baumannii NIPH 190, version 2.01. It holds 30 reactions and 11 genes.

1. 3-deoxy-D-manno-octulosonic-acid 8-phosphate synthease, reversible, EC 2.5.1.55
   D-Arabinose 5-phosphate + H2O + Phosphoenolpyruvate ⇌ 3-Deoxy-D-manno-octulosonate 8-phosphate + phosphate  (cytosol)
   Genes: F962_RS13605

2. 3-deoxy-manno-octulosonate-8-phosphatase, EC 3.1.3.45
   H2O + 3-Deoxy-D-manno-octulosonate 8-phosphate → 3-Deoxy-D-manno-2-octulosonate + phosphate  (cytosol)
   Genes: F962_RS17030

3. 3-deoxy-manno-octulosonate cytidylyltransferase, EC 2.7.7.38
   CTP + 3-Deoxy-D-manno-2-octulosonate → CMP-3-deoxy-D-manno-octulosonate + Diphosphate  (cytosol)
   Genes: F962_RS15470

4. 3-deoxy-D-manno-octulosonic acid transferase, EC 2.4.99.13
   CMP-3-deoxy-D-manno-octulosonate + KDO-lipid IV(A) ⇌ CMP + H+ + KDO(2)-lipid IV(A)  (cytosol)

5. Endotoxin Synthesis (lauroyl transferase), EC 2.3.1.-
   Dodecanoyl-ACP (n-C12:0ACP) + KDO(2)-lipid IV(A) → acyl carrier protein + KDO(2)-lipid IV(A) with laurate  (cytosol)
   Genes: F962_RS09655 or F962_RS21005

6. Endotoxin Synthesis (myristoyl transferase), EC 2.3.1.-
   KDO(2)-lipid IV(A) with laurate + Myristoyl-ACP (n-C14:0ACP) → acyl carrier protein + KDO(2)-lipid (A)  (cytosol)

7. heptosyltransferase I (LPS core synthesis), EC 2.4.1.-
   ADP-L-glycero-D-manno-heptose + KDO(2)-lipid (A) → ADP + H+ + heptosyl-kdo2-lipidA  (cytosol)

8. heptosyltransferase II (LPS core synthesis), EC 2.4.1.-
   ADP-L-glycero-D-manno-heptose + heptosyl-kdo2-lipidA → ADP + H+ + heptosyl-heptosyl-kdo2-lipidA  (cytosol)

9. LPS heptose kinase I (LPS core synthesis), EC 2.7.1.166
   ATP + heptosyl-heptosyl-kdo2-lipidA → ADP + H+ + phospho-heptosyl-heptosyl-kdo2-lipidA  (cytosol)

10. heptosyltransferase III (LPS core synthesis), EC 2.4.1.-
   ADP-L-glycero-D-manno-heptose + phospho-heptosyl-heptosyl-kdo2-lipidA → ADP + H+ + heptosyl-phospho-heptosyl-heptosyl-kdo2-lipidA  (cytosol)

11. LPS heptose kinase II (LPS core synthesis), EC 2.7.1.167
   ATP + heptosyl-phospho-heptosyl-heptosyl-kdo2-lipidA → ADP + H+ + phospho-heptosyl-phospho-heptosyl-heptosyl-kdo2-lipidA  (cytosol)

12. 3-deoxy-D-manno-octulosonic acid transferase III (LPS core biosynthesis), EC 2.4.99.12
   CMP-3-deoxy-D-manno-octulosonate + phospho-heptosyl-phospho-heptosyl-heptosyl-kdo2-lipidA → CMP + H+ + kdo-phospho-heptosyl-phospho-heptosyl-heptosyl-kdo2-lipidA  (cytosol)

13. rhamnosyltransferase I (LPS core biosynthesis), EC 2.4.1.-
   dTDP-L-rhamnose + kdo-phospho-heptosyl-phospho-heptosyl-heptosyl-kdo2-lipidA → dTDP + H+ + inner core oligosaccharide lipid A (E coli)  (cytosol)

14. glucosyltransferase I (LPS core synthesis), EC 2.4.1.-
   inner core oligosaccharide lipid A (E coli) + UDPglucose → glucosyl-inner core oligosaccharide lipid A + H+ + UDP  (cytosol)

15. galactosyltransferase I (LPS core synthesis), EC 2.4.1.-
   glucosyl-inner core oligosaccharide lipid A + UDPglucose → galactosyl-glucosyl-inner core oligosaccharide lipid A + H+ + UDP  (cytosol)

16. glucosyltransferase II (LPS core synthesis), EC 2.4.1.-
   galactosyl-glucosyl-inner core oligosaccharide lipid A + UDPglucose → glucosyl-galactosyl-glucosyl-inner core oligosaccharide lipid A + H+ + UDP  (cytosol)

17. glucosyltransferase III (LPS core synthesis), EC 2.4.1.-
   glucosyl-galactosyl-glucosyl-inner core oligosaccharide lipid A + UDPglucose → glucosyl-glucosyl-galactosyl-glucosyl-inner core oligosaccharide lipid A + H+ + UDP  (cytosol)

18. heptosyltransferase IV (LPS core synthesis), EC 2.4.1.56
   ADP-L-glycero-D-manno-heptose + glucosyl-glucosyl-galactosyl-glucosyl-inner core oligosaccharide lipid A → ADP + core oligosaccharide lipid A + H+  (cytosol)

19. 3-deoxy-D-manno-octulosonic acid transferase, EC 2.4.99.12
   CMP-3-deoxy-D-manno-octulosonate + 2,3,23-Tetrakis(beta-hydroxymyristoyl)-D-glucosaminyl-1,6-beta-D-glucosamine 1,4-bisphosphate → CMP + H+ + KDO-lipid IV(A)  (cytosol)

20. sedoheptulose 7-phosphate isomerase (reversible), EC 5.3.1.-
   Sedoheptulose 7-phosphate ⇌ D-Glycero-D-manno-heptose 7-phosphate  (cytosol)

21. D-glycero-D-manno-heptose 7-phosphate kinase, EC 2.7.1.167, 2.7.7.70
   ATP + D-Glycero-D-manno-heptose 7-phosphate → ADP + D-Glycero-D-manno-heptose 1,7-bisphosphate + H+  (cytosol)

22. D-glycero-D-manno-heptose 1,7-bisphosphate phosphatase, EC 3.1.3.82, 3.1.3.83
   D-Glycero-D-manno-heptose 1,7-bisphosphate + H2O → D-Glycero-D-manno-heptose 1-phosphate + phosphate  (cytosol)

23. D-glycero-D-manno-hepose 1-phosphate adenyltransferase, EC 2.7.1.167, 2.7.7.70
   ATP + D-Glycero-D-manno-heptose 1-phosphate + H+ → ADP-D-glycero-D-manno-heptose + Diphosphate  (cytosol)

24. ADP-D-glycero-D-manno-heptose epimerase, EC 5.1.3.20
   ADP-D-glycero-D-manno-heptose → ADP-L-glycero-D-manno-heptose  (cytosol)

25. dTDP-4-dehydrorhamnose reductase, reversible, EC 1.1.1.133
   dTDP-4-dehydro-6-deoxy-L-mannose(2-) + H+ + NADPH ⇌ dTDP-L-rhamnose + NADP+  (cytosol)
   Genes: F962_RS08170

26. UDP-3-O-acetylglucosamine deacetylase, EC 3.5.1.108
   H2O + UDP-3-O-(3-hydroxytetradecanoyl)-N-acetylglucosamine → Acetate + UDP-3-O-(3-hydroxytetradecanoyl)-D-glucosamine  (cytosol)
   Genes: F962_RS06195

27. UDP-3-O-(3-hydroxymyristoyl)glucosamine acyltransferase, EC 2.3.1.191
   (R)-3-Hydroxytetradecanoyl-[acyl-carrier protein] + UDP-3-O-(3-hydroxytetradecanoyl)-D-glucosamine → acyl carrier protein + H+ + UDP-2,3-bis(3-hydroxytetradecanoyl)glucosamine  (cytosol)
   Genes: F962_RS13190

28. Lipid A disaccaride synthase, EC 2.4.1.182
   2,3-Bis(3-hydroxytetradecanoyl)-beta-D-glucosaminyl 1-phosphate + UDP-2,3-bis(3-hydroxytetradecanoyl)glucosamine → H+ + Lipid A Disaccharide + UDP  (cytosol)
   Genes: F962_RS15070

29. Tetraacyldisaccharide 4kinase, EC 2.7.1.130
   ATP + Lipid A Disaccharide → ADP + H+ + 2,3,23-Tetrakis(beta-hydroxymyristoyl)-D-glucosaminyl-1,6-beta-D-glucosamine 1,4-bisphosphate  (cytosol)
   Genes: F962_RS15475

30. UDP-sugar hydrolase, EC 3.6.1.45
   H2O + UDP-2,3-bis(3-hydroxytetradecanoyl)glucosamine → 2 H+ + 2,3-Bis(3-hydroxytetradecanoyl)-beta-D-glucosaminyl 1-phosphate + UMP  (cytosol)
   Genes: F962_RS12500